# Nucleotide metabolism - Fundicoccus culcitae
KEGG pathway fct01232
Organism: Fundicoccus culcitae (Prokaryotes > Bacteria > Bacilli > Fundicoccus)
Genes are placed on KEGG's reference pathway by orthology. The organism may not use every step.
Class: Pathway map

[Deoxyribonucleotide biosynthesis, ADP/GDP/CDP/UDP => dATP/dGTP/dCTP/dUTP (module M00053, complete in this genome)]
Step 1: ADP => dADP. dADP + Thioredoxin disulfide + H2O <=> Thioredoxin + ADP (R02017, EC 1.17.4.1). Catalysed by ribonucleoside-diphosphate reductase alpha chain: nrdE (NRE15_07740), NRE15_08180; ribonucleoside-diphosphate reductase beta chain: nrdF (NRE15_07735).
Step 2: dADP <=> dATP. ATP + dADP <=> ADP + dATP (R01137, EC 2.7.4.6). Catalysed by nucleoside-diphosphate kinase: ndk (NRE15_02735).
Step 3: New starting compound: GDP => dGDP. dGDP + Thioredoxin disulfide + H2O <=> GDP + Thioredoxin (R02019, EC 1.17.4.1). Catalysed by ribonucleoside-diphosphate reductase alpha chain: nrdE, NRE15_08180; ribonucleoside-diphosphate reductase beta chain: nrdF.
Step 4: dGDP <=> dGTP. ATP + dGDP <=> ADP + dGTP (R01857, EC 2.7.4.6). Catalysed by nucleoside-diphosphate kinase: ndk.
Step 5: New starting compound: CDP => dCDP. dCDP + Thioredoxin disulfide + H2O <=> Thioredoxin + CDP (R02024, EC 1.17.4.1). Catalysed by ribonucleoside-diphosphate reductase alpha chain: nrdE, NRE15_08180; ribonucleoside-diphosphate reductase beta chain: nrdF.
Step 6: dCDP <=> dCTP. ATP + dCDP <=> ADP + dCTP (R02326, EC 2.7.4.6). Catalysed by nucleoside-diphosphate kinase: ndk.
Step 7: New starting compound: UDP <=> dUDP. dUDP + Thioredoxin disulfide + H2O <=> Thioredoxin + UDP (R02018, EC 1.17.4.1). Catalysed by ribonucleoside-diphosphate reductase alpha chain: nrdE, NRE15_08180; ribonucleoside-diphosphate reductase beta chain: nrdF.
Step 8: dUDP <=> dUTP. ATP + dUDP <=> ADP + dUTP (R02331, EC 2.7.4.6). Catalysed by nucleoside-diphosphate kinase: ndk.

[Pyrimidine deoxyribonucleotide biosynthesis, UDP => dTTP (module M00938, complete in this genome)]
Step 1: UDP <=> dUDP. Reaction R02018 (nrdE, NRE15_08180, nrdF), as in step 7 of module M00053.
Step 2: dUDP <=> dUTP. Reaction R02331 (ndk), as in step 8 of module M00053.
Step 3: dUTP => dUMP. dUTP + H2O <=> dUMP + Diphosphate (R02100, EC 3.6.1.23). Catalysed by dUTP diphosphatase: NRE15_08995.
Step 4: dUMP => dTMP. dUMP + 5,10-Methylenetetrahydrofolate <=> Dihydrofolate + dTMP (R02101, EC 2.1.1.45). Catalysed by thymidylate synthase: NRE15_01790.
Step 5: dTMP => dTDP. ATP + dTMP <=> ADP + dTDP (R02094, EC 2.7.4.9). Catalysed by dTMP kinase: tmk (NRE15_09530).
Step 6: dTDP <=> dTTP. ATP + dTDP <=> ADP + dTTP (R02093, EC 2.7.4.6). Catalysed by nucleoside-diphosphate kinase: ndk.

[Guanine ribonucleotide biosynthesis, IMP => GDP,GTP (module M00050, complete in this genome)]
Step 1: IMP => Xanthosine 5'-phosphate. IMP + NAD+ + H2O <=> Xanthosine 5'-phosphate + NADH + H+ (R01130, EC 1.1.1.205). Catalysed by IMP dehydrogenase: guaB (NRE15_09250).
Step 2: Xanthosine 5'-phosphate => GMP. ATP + Xanthosine 5'-phosphate + Ammonia <=> AMP + Diphosphate + GMP (R01230, EC 6.3.5.2). Catalysed by GMP synthase (glutamine-hydrolysing): guaA (NRE15_07600). Alternatively: ATP + Xanthosine 5'-phosphate + L-Glutamine + H2O <=> AMP + Diphosphate + GMP + L-Glutamate (R01231, EC 6.3.5.2). Catalysed by GMP synthase (glutamine-hydrolysing): guaA.
Step 3: GMP <=> GDP. ATP + GMP <=> ADP + GDP (R00332, EC 2.7.4.8). Catalysed by guanylate kinase: gmk (NRE15_14535).
Step 4: GDP <=> GTP. ATP + GDP <=> ADP + GTP (R00330, EC 2.7.4.6). Catalysed by nucleoside-diphosphate kinase: ndk.

[Pyrimidine ribonucleotide biosynthesis, UMP => UDP/UTP,CDP/CTP (module M00052, complete in this genome)]
Step 1: UMP <=> UDP. ATP + UMP <=> ADP + UDP (R00158, EC 2.7.4.22). Catalysed by uridylate kinase: pyrH (NRE15_03040).
Step 2: UDP <=> UTP. ATP + UDP <=> ADP + UTP (R00156, EC 2.7.4.6). Catalysed by nucleoside-diphosphate kinase: ndk.
Step 3: UTP => CTP. ATP + UTP + Ammonia <=> ADP + Orthophosphate + CTP (R00571, EC 6.3.4.2). Catalysed by CTP synthase: NRE15_09725. Alternatively: ATP + UTP + L-Glutamine + H2O <=> ADP + Orthophosphate + CTP + L-Glutamate (R00573, EC 6.3.4.2). Catalysed by CTP synthase: NRE15_09725.
Step 4: CTP <=> CDP. ATP + CDP <=> ADP + CTP (R00570, EC 2.7.4.6). Catalysed by nucleoside-diphosphate kinase: ndk.

[Adenine ribonucleotide biosynthesis, IMP => ADP,ATP (module M00049, complete in this genome)]
Step 1: IMP => N6-(1,2-Dicarboxyethyl)-AMP. GTP + IMP + L-Aspartate <=> GDP + Orthophosphate + N6-(1,2-Dicarboxyethyl)-AMP (R01135, EC 6.3.4.4). Catalysed by adenylosuccinate synthase: NRE15_09040.
Step 2: N6-(1,2-Dicarboxyethyl)-AMP => AMP. N6-(1,2-Dicarboxyethyl)-AMP <=> Fumarate + AMP (R01083, EC 4.3.2.2). Catalysed by adenylosuccinate lyase: purB (NRE15_02355).
Step 3: AMP <=> ADP. ATP + AMP <=> 2 ADP (R00127, EC 2.7.4.3). Catalysed by adenylate kinase: NRE15_07930, NRE15_10275.
Step 4: ADP <=> ATP. ATP + NDP <=> ADP + Nucleoside triphosphate (R00331, EC 2.7.4.6). Catalysed by nucleoside-diphosphate kinase: ndk.

[Adenine ribonucleotide degradation, AMP => Urate (module M00958, partly present)]
Step 1: AMP => IMP. Reaction R00181. No gene is listed for this step.
Step 2: IMP => Inosine. IMP + H2O <=> Inosine + Orthophosphate (R01126, EC 3.1.3.5). Catalysed by 5'/3'-nucleotidase: surE (NRE15_10775).
Step 3: From the substrate of step 1: AMP => Adenosine. AMP + H2O <=> Adenosine + Orthophosphate (R00183, EC 3.1.3.5). Catalysed by 5'/3'-nucleotidase: surE.
Step 4: Adenosine => Inosine. Adenosine + H2O <=> Inosine + Ammonia (R01560, EC 3.5.4.4). Catalysed by purine-nucleoside/S-methyl-5'-thioadenosine phosphorylase / adenosine deaminase: pgeF (NRE15_07295).
Step 5: Inosine <=> Hypoxanthine. Inosine + Orthophosphate <=> Hypoxanthine + alpha-D-Ribose 1-phosphate (R01863, EC 2.4.2.1). Catalysed by purine-nucleoside phosphorylase: NRE15_02550; purine-nucleoside phosphorylase: deoD (NRE15_01885); purine-nucleoside/S-methyl-5'-thioadenosine phosphorylase / adenosine deaminase: pgeF.
Step 6: Hypoxanthine => Xanthine. Reaction R01768 or R01769. No gene is listed for this step.
Step 7: Xanthine => Urate. Reaction R02103 or R02107. No gene is listed for this step.

[Guanine ribonucleotide degradation, GMP => Urate (module M00959, partly present)]
Step 1: GMP => Guanosine. GMP + H2O <=> Guanosine + Orthophosphate (R01227, EC 3.1.3.5). Catalysed by 5'/3'-nucleotidase: surE.
Step 2: Guanosine <=> Guanine. Guanosine + Orthophosphate <=> Guanine + alpha-D-Ribose 1-phosphate (R02147, EC 2.4.2.1). Catalysed by purine-nucleoside phosphorylase: NRE15_02550; purine-nucleoside phosphorylase: deoD; purine-nucleoside/S-methyl-5'-thioadenosine phosphorylase / adenosine deaminase: pgeF.
Step 3: Guanine => Xanthine. Reaction R01676. No gene is listed for this step.
Step 4: Xanthine => Urate. Reaction R02103 or R02107. No gene is listed for this step.

[Further reactions]
  Adenine <=> AMP. AMP + Diphosphate <=> Adenine + 5-Phospho-alpha-D-ribose 1-diphosphate (R00190, EC 2.4.2.7). Catalysed by adenine phosphoribosyltransferase: NRE15_02835.
  Hypoxanthine => IMP. IMP + Diphosphate <=> Hypoxanthine + 5-Phospho-alpha-D-ribose 1-diphosphate (R01132, EC 2.4.2.8). Catalysed by hypoxanthine phosphoribosyltransferase: hpt (NRE15_08100).
  GMP => IMP. IMP + Ammonia + NADP+ <=> GMP + NADPH + H+ (R01134, EC 1.7.1.7). Catalysed by GMP reductase: guaC (NRE15_07825).
  dGMP => Deoxyguanosine. dGMP + H2O <=> Deoxyguanosine + Orthophosphate (R01968, EC 3.1.3.5). Catalysed by 5'/3'-nucleotidase: surE.
  Deoxyguanosine <=> Guanine. Deoxyguanosine + Orthophosphate <=> Guanine + 2-Deoxy-D-ribose 1-phosphate (R01969, EC 2.4.2.1). Catalysed by purine-nucleoside phosphorylase: NRE15_02550; purine-nucleoside phosphorylase: deoD.
  Guanine => GMP. GMP + Diphosphate <=> Guanine + 5-Phospho-alpha-D-ribose 1-diphosphate (R01229, EC 2.4.2.22, 2.4.2.8). Catalysed by hypoxanthine phosphoribosyltransferase: hpt; xanthine phosphoribosyltransferase: NRE15_12360.
  dGMP <=> dGDP. ATP + dGMP <=> ADP + dGDP (R02090, EC 2.7.4.8). Catalysed by guanylate kinase: gmk.
  Uracil => UMP. UMP + Diphosphate <=> Uracil + 5-Phospho-alpha-D-ribose 1-diphosphate (R00966, EC 2.4.2.9). Catalysed by uracil phosphoribosyltransferase: upp (NRE15_14030); pyrimidine operon attenuation protein / uracil phosphoribosyltransferase: pyrR (NRE15_00680).
  UMP => Uridine. UMP + H2O <=> Uridine + Orthophosphate (R00963, EC 3.1.3.5). Catalysed by 5'/3'-nucleotidase: surE.
  Uridine => UMP. ATP + Uridine <=> ADP + UMP (R00964, EC 2.7.1.48). Catalysed by uridine kinase: udk (NRE15_14355).
  Uridine => UMP. GTP + Uridine <=> GDP + UMP (R00968, EC 2.7.1.48). Catalysed by uridine kinase: udk.
  Uridine <=> Uracil. Uridine + Orthophosphate <=> Uracil + alpha-D-Ribose 1-phosphate (R01876, EC 2.4.2.2). Catalysed by pyrimidine-nucleoside phosphorylase: NRE15_07645.
  CMP => Cytidine. CMP + H2O <=> Cytidine + Orthophosphate (R00511, EC 3.1.3.5). Catalysed by 5'/3'-nucleotidase: surE.
  Cytidine => CMP. ATP + Cytidine <=> ADP + CMP (R00513, EC 2.7.1.48). Catalysed by uridine kinase: udk.
  CMP <=> CDP. ATP + CMP <=> ADP + CDP (R00512, EC 2.7.4.25). Catalysed by CMP/dCMP kinase: cmk (NRE15_02510).
  Cytidine => CMP. GTP + Cytidine <=> GDP + CMP (R00517, EC 2.7.1.48). Catalysed by uridine kinase: udk.
  Cytidine => Uridine. Cytidine + H2O <=> Uridine + Ammonia (R01878, EC 3.5.4.5). Catalysed by cytidine deaminase: cdd (NRE15_13755).
  Cytidine <=> Cytosine. Cytidine + Orthophosphate <=> Cytosine + alpha-D-Ribose 1-phosphate (R02296, EC 2.4.2.2). Catalysed by pyrimidine-nucleoside phosphorylase: NRE15_07645.
  dCMP => dUMP. dCMP + H2O <=> dUMP + Ammonia (R01663, EC 3.5.4.12). Catalysed by dCMP deaminase: NRE15_00280.
  dUMP => dUDP. ATP + dUMP <=> ADP + dUDP (R02098, EC 2.7.4.9). Catalysed by dTMP kinase: tmk.
  dUMP => Deoxyuridine. dUMP + H2O <=> Deoxyuridine + Orthophosphate (R02102, EC 3.1.3.5). Catalysed by 5'/3'-nucleotidase: surE.
  Deoxyuridine => dUMP. ATP + Deoxyuridine <=> ADP + dUMP (R02099, EC 2.7.1.21). Catalysed by thymidine kinase: NRE15_14005.
  dCMP => Deoxycytidine. dCMP + H2O <=> Deoxycytidine + Orthophosphate (R01664, EC 3.1.3.5). Catalysed by 5'/3'-nucleotidase: surE.
  dCMP <=> dCDP. ATP + dCMP <=> ADP + dCDP (R01665, EC 2.7.4.25). Catalysed by CMP/dCMP kinase: cmk.
  Deoxycytidine => Deoxyuridine. Deoxycytidine + H2O <=> Deoxyuridine + Ammonia (R02485, EC 3.5.4.5). Catalysed by cytidine deaminase: cdd.
  dTMP => Thymidine. dTMP + H2O <=> Thymidine + Orthophosphate (R01569, EC 3.1.3.5). Catalysed by 5'/3'-nucleotidase: surE.
  Thymidine => dTMP. ATP + Thymidine <=> ADP + dTMP (R01567, EC 2.7.1.21). Catalysed by thymidine kinase: NRE15_14005.
  Thymidine <=> Thymine. Thymidine + Orthophosphate <=> Thymine + 2-Deoxy-D-ribose 1-phosphate (R01570, EC 2.4.2.2). Catalysed by pyrimidine-nucleoside phosphorylase: NRE15_07645.
  Adenosine <=> Adenine. Adenosine + Orthophosphate <=> Adenine + alpha-D-Ribose 1-phosphate (R01561, EC 2.4.2.1). Catalysed by purine-nucleoside phosphorylase: NRE15_02550; purine-nucleoside phosphorylase: deoD; purine-nucleoside/S-methyl-5'-thioadenosine phosphorylase / adenosine deaminase: pgeF.
  Xanthine => Xanthosine 5'-phosphate. Xanthosine 5'-phosphate + Diphosphate <=> Xanthine + 5-Phospho-alpha-D-ribose 1-diphosphate (R02142, EC 2.4.2.22, 2.4.2.8). Catalysed by hypoxanthine phosphoribosyltransferase: hpt; xanthine phosphoribosyltransferase: NRE15_12360.
  Xanthosine 5'-phosphate => Xanthosine. Xanthosine 5'-phosphate + H2O <=> Xanthosine + Orthophosphate (R02719, EC 3.1.3.5). Catalysed by 5'/3'-nucleotidase: surE.
  Xanthosine <=> Xanthine. Xanthosine + Orthophosphate <=> Xanthine + alpha-D-Ribose 1-phosphate (R02297, EC 2.4.2.1). Catalysed by purine-nucleoside phosphorylase: NRE15_02550; purine-nucleoside phosphorylase: deoD.
  ATP => dATP. ATP + Formate <=> dATP + CO2 + H2O (R11634, EC 1.1.98.6). Catalysed by ribonucleoside-triphosphate reductase (formate): nrdD (NRE15_12230).
  GTP => dGTP. GTP + Formate <=> dGTP + CO2 + H2O (R11633, EC 1.1.98.6). Catalysed by ribonucleoside-triphosphate reductase (formate): nrdD.
  UTP => dUTP. UTP + Formate <=> dUTP + CO2 + H2O (R11635, EC 1.1.98.6). Catalysed by ribonucleoside-triphosphate reductase (formate): nrdD.
  CTP => dCTP. CTP + Formate <=> dCTP + CO2 + H2O (R11636, EC 1.1.98.6). Catalysed by ribonucleoside-triphosphate reductase (formate): nrdD.
  XTP => Xanthosine 5'-phosphate. XTP + H2O <=> Xanthosine 5'-phosphate + Diphosphate (R02720, EC 3.6.1.66). Catalysed by XTP/dITP diphosphohydrolase: NRE15_01570.
  dIDP <=> dITP. ATP + dIDP <=> ADP + dITP (R03530, EC 2.7.4.6). Catalysed by nucleoside-diphosphate kinase: ndk.
  dITP => 2'-Deoxyinosine 5'-phosphate. dITP + H2O <=> 2'-Deoxyinosine 5'-phosphate + Diphosphate (R03531, EC 3.6.1.66). Catalysed by XTP/dITP diphosphohydrolase: NRE15_01570.
  2'-Deoxyinosine 5'-phosphate => Deoxyinosine. 2'-Deoxyinosine 5'-phosphate + H2O <=> Deoxyinosine + Orthophosphate (R12958, EC 3.1.3.5). Catalysed by 5'/3'-nucleotidase: surE.
  Deoxyinosine <=> Hypoxanthine. Deoxyinosine + Orthophosphate <=> Hypoxanthine + 2-Deoxy-D-ribose 1-phosphate (R02748, EC 2.4.2.1). Catalysed by purine-nucleoside phosphorylase: NRE15_02550; purine-nucleoside phosphorylase: deoD.
  IDP <=> ITP. ATP + IDP <=> ADP + ITP (R00722, EC 2.7.4.6). Catalysed by nucleoside-diphosphate kinase: ndk.
  dAMP <=> dADP. ATP + dAMP <=> ADP + dADP (R01547, EC 2.7.4.3). Catalysed by adenylate kinase: NRE15_07930, NRE15_10275.
  dAMP => Deoxyadenosine. dAMP + H2O <=> Deoxyadenosine + Orthophosphate (R02088, EC 3.1.3.5). Catalysed by 5'/3'-nucleotidase: surE.
  Deoxyadenosine <=> Adenine. Deoxyadenosine + Orthophosphate <=> Adenine + 2-Deoxy-D-ribose 1-phosphate (R02557, EC 2.4.2.1). Catalysed by purine-nucleoside phosphorylase: NRE15_02550; purine-nucleoside phosphorylase: deoD.

[Modules complete in this genome]
  Adenine ribonucleotide biosynthesis, IMP => ADP,ATP (M00049)
  Guanine ribonucleotide biosynthesis, IMP => GDP,GTP (M00050)
  Pyrimidine ribonucleotide biosynthesis, UMP => UDP/UTP,CDP/CTP (M00052)
  Deoxyribonucleotide biosynthesis, ADP/GDP/CDP/UDP => dATP/dGTP/dCTP/dUTP (M00053)
  Pyrimidine deoxyribonucleotide biosynthesis, UDP => dTTP (M00938)
